Folate biosynthesis in an organism or community that the file does not name
Subsystem of SRR9220559.asm1 (Gibbons-Lab/2021_microbiome_course_data), a genome-scale metabolic model of an organism or community that the file does not name. It holds 5 reactions and 5 genes.
The model file names no subsystems; reactions are grouped by the subsystem or pathway that their identifiers have in BiGG, VMH, KEGG or MetaCyc, so a group may be only a fragment of its pathway.

- Folate + H+ + NADH → 7,8-Dihydrofolate + NAD+ in the cytosol. Dihydrofolate:NAD+ oxidoreductase (EC 1.5.1.3), encoded by k141_210_47 or k141_32_88.
- Dihydroneopterin → 2 Amino 4 hydroxy 6 hydroxymethyl 7 8 dihydropteridine + Glycolaldehyde in the cytosol. Dihydroneopterin aldolase, encoded by k141_46_10 or k141_75_6.
- 2 Amino 4 hydroxy 6 hydroxymethyl 7 8 dihydropteridine + 4-Aminobenzoate → Dihydropteroate + H2O in the cytosol. Dihydropteroate synthase, encoded by k141_57_41.
- Folate + 2 H+ + 2 NADH → 2 NAD+ + 5,6,7,8-Tetrahydrofolate in the cytosol. 5,6,7,8-Tetrahydrofolate:NAD+ oxidoreductase (EC 1.5.1.3), encoded by k141_210_47 or k141_32_88.
- Folate + 2 H+ + 2 NADPH → 2 NADP+ + 5,6,7,8-Tetrahydrofolate in the cytosol. 5,6,7,8-Tetrahydrofolate:NADP+ oxidoreductase (EC 1.5.1.3), encoded by k141_210_47 or k141_32_88.

Genes: k141_210_47, k141_32_88, k141_46_10, k141_75_6, k141_57_41